# Quorum sensing - Escherichia coli B C3029
KEGG pathway ecob02024
Organism: Escherichia coli B C3029 (Prokaryotes > Bacteria > Enterobacteria > Escherichia)
Projected from a reference pathway through KEGG orthologs, so not all of it need apply to this organism.
Class: Cellular Processes > Cellular community - prokaryotes

Quorum sensing (QS) is a regulatory system that allows bacteria to share information about cell density and adjust gene expression accordingly. All QS bacteria produce and release chemical signal molecules called autoinducers (AIs) that increase in concentration as a function of cell density. The most commonly studied AIs belong to one of the following three categories: acylated homoserine lactones, also referred to as AI-1, used by Gram-negative bacteria; peptide signals, used by Gram-positive bacteria; and AI-2, used by both Gram-negative and Gram-positive bacteria. QS can be divided into at least 4 steps: production of AIs by the bacterial cell; release of AIs, either actively or passively, into the surrounding environment; recognition of AIs by specific receptors; and leading to changes in gene regulation once they exceed a threshold concentration. The processes controlled by QS include virulence, competence, conjugation, antibiotic production, motility, sporulation, and biofilm formation.

Interactions and regulation (reference wiring, genes placed by orthology):
Key: -> activation, -| inhibition, => induced expression, =| repressed expression, --- binding, -+- dissociation, ..> indirect effect, -/- lost interaction, ... state change.
C3029_19125 [qseC] -> C3029_19120 [qseB]; C3029_07090 [kdpE]; C3029_16860 [glrR] (phosphorylation)
C3029_19120 [qseB] => C3029_13920 [flhD]; C3029_13915 [flhC]
C3029_16870 [glrK] -> C3029_16860 [glrR] (phosphorylation)
C3029_17390 [luxS] is linked to R-THMF (relation type not given)
C3029_20795 [crp] => C3029_01885 [zur]

Genes:
C3029_17390: S-ribosylhomocysteinase [K07173; EC 4.4.1.21]
hfq (C3029_02550): RNA chaperone Hfq [K03666]
C3029_10725: anthranilate synthase [K01657; EC 4.1.3.27]
C3029_07440: phospho-2-dehydro-3-deoxyheptonate aldolase [K01626; EC 2.5.1.54]
C3029_12900: phospho-2-dehydro-3-deoxyheptonate aldolase [K01626; EC 2.5.1.54]
C3029_17125: phospho-2-dehydro-3-deoxyheptonate aldolase [K01626; EC 2.5.1.54]
C3029_19125: sensor protein QseC [K07645; EC 2.7.13.3]
C3029_19120: two-component system response regulator [K07666]
C3029_16870: histidine kinase [K07711; EC 2.7.13.3]
C3029_16860: response regulator GlrR [K07715]
C3029_13920: transcriptional regulator [K02403]
C3029_13915: transcriptional regulator [K02402]
C3029_07090: two-component system response regulator [K07667]
C3029_11840: glutamate decarboxylase [K01580; EC 4.1.1.15]
C3029_21630: glutamate decarboxylase [K01580; EC 4.1.1.15]
C3029_11835: antiporter [K20265]
C3029_11950: autoinducer 2-binding protein lsrB [K10555]
C3029_11945: histidine kinase [K10557]
C3029_11955: autoinducer 2 aldolase [K08321; EC 2.3.1.245]
C3029_11960: autoinducer-2 (AI-2) modifying protein LsrG [K11530; EC 5.3.1.32]
C3029_11565: spermidine/putrescine ABC transporter substrate-binding protein [K02055]
C3029_11580: spermidine/putrescine ABC transporter permease [K02053]
C3029_11575: spermidine/putrescine ABC transporter permease [K02054]
C3029_11570: polyamine ABC transporter ATP-binding protein [K02052]
C3029_21305: leucine ABC transporter subunit substrate-binding protein LivK [K01999]
C3029_21320: leucine ABC transporter subunit substrate-binding protein LivK [K01999]
C3029_21300: branched-chain amino acid transporter permease subunit LivH [K01997]
livM (C3029_21295): branched-chain amino acid ABC transporter permease [K01998]
livG (C3029_21290): high-affinity branched-chain amino acid ABC transporter ATP-binding protein LivG [K01995]
livF (C3029_21285): ABC transporter ATP-binding protein [K01996]
C3029_10865: RNase II stability modulator [K14051; EC 3.1.4.52]
C3029_13445: long-chain fatty acid--CoA ligase [K01897; EC 6.2.1.3]
C3029_20795: Crp/Fnr family transcriptional regulator [K10914]
C3029_01885: zinc uptake transcriptional repressor [K09823]
ribA (C3029_10820): GTP cyclohydrolase [K01497; EC 3.5.4.25]
ribD (C3029_05650): bifunctional diaminohydroxyphosphoribosylaminopyrimidine deaminase/5-amino-6-(5-phosphoribosylamino)uracil reductase [K11752; EC 3.5.4.26, 1.1.1.193]
C3029_11605: hypothetical protein [K09936]
C3029_14865: multidrug transporter permease [K18139]
C3029_10615: peptide ABC transporter substrate-binding protein [K15580]
C3029_11105: peptide ABC transporter substrate-binding protein [K15580]
oppB (C3029_10620): oligopeptide transporter permease [K15581]
C3029_10625: peptide ABC transporter permease [K15582]
oppD (C3029_10630): oligopeptide transporter ATP-binding component [K15583]
C3029_10635: peptide ABC transporter ATP-binding protein [K10823]
C3029_11810: peptide ABC transporter substrate-binding protein [K02035]
C3029_19095: ABC transporter substrate-binding protein [K02035]
C3029_11805: peptide ABC transporter permease [K02033]
C3029_11800: D-ala-D-ala transporter subunit [K02034]
C3029_11795: peptide ABC transporter substrate-binding protein [K02031]
C3029_11790: peptide ABC transporter ATP-binding protein [K02032]
C3029_00020: membrane protein insertase YidC [K03217]
secE (C3029_01535): preprotein translocase subunit SecE [K03073]
secG (C3029_19885): preprotein translocase subunit SecG [K03075]
secY (C3029_20500): preprotein translocase subunit SecY [K03076]
yajC (C3029_05610): preprotein translocase subunit YajC [K03210]
secA (C3029_04240): preprotein translocase subunit SecA [K03070; EC 7.4.2.8]
C3029_21340: signal recognition particle-docking protein FtsY [K03110]
C3029_22180: preprotein translocase subunit SecB [K03071]
C3029_17170: signal recognition particle [K03106; EC 3.6.5.4]
